Pathway: Propanoate metabolism - Bifidobacterium longum subsp. longum GT15
KEGG pathway blz00640
Organism: Bifidobacterium longum subsp. longum GT15 (Prokaryotes > Bacteria > Actinomycetota > Bifidobacterium)
Projected from a reference pathway through KEGG orthologs, so not all of it need apply to this organism.
Only part of this genome's gene assignments is listed here.
Class: Metabolism > Carbohydrate metabolism

## Reactions
* Propanoyl-CoA => (S)-Methylmalonyl-CoA. ATP + Propanoyl-CoA + HCO3- <=> ADP + Orthophosphate + (S)-Methylmalonyl-CoA (R01859, EC 6.4.1.3). Catalysed by propionyl-CoA carboxylase beta subunit: BLGT_09305; acetyl-CoA/propionyl-CoA/long-chain acyl-CoA carboxylase, biotin carboxylase, biotin carboxyl carrier protein: BLGT_03240, BLGT_09310.
* (Z)-But-2-ene-1,2,3-tricarboxylate <=> (2S,3R)-3-Hydroxybutane-1,2,3-tricarboxylate. (2S,3R)-3-Hydroxybutane-1,2,3-tricarboxylate <=> (Z)-But-2-ene-1,2,3-tricarboxylate + H2O (R04425, EC 4.2.1.99). Catalysed by aconitate hydratase A / 2-methylisocitrate dehydratase: BLGT_06450.
* Propanoyl phosphate <=> Propanoyl-CoA. Propanoyl-CoA + Orthophosphate <=> Propanoyl phosphate + CoA (R00921, EC 2.3.1.8). Catalysed by phosphate acetyltransferase: BLGT_04115.
* 2-Oxobutanoate <=> Propanoyl-CoA. 2-Oxobutanoate + CoA <=> Propanoyl-CoA + Formate (R06987, EC 2.3.1.54). Catalysed by formate C-acetyltransferase: BLGT_04260.
* Enzyme N6-(dihydrolipoyl)lysine => Enzyme N6-(lipoyl)lysine. Enzyme N6-(dihydrolipoyl)lysine + NAD+ <=> Enzyme N6-(lipoyl)lysine + NADH + H+ (R07618, EC 1.8.1.4). Catalysed by dihydrolipoyl dehydrogenase: BLGT_03590.
* Propanoate <=> Propanoyl phosphate. ATP + Propanoate <=> ADP + Propanoyl phosphate (R01353, EC 2.7.2.1). Catalysed by acetate kinase: BLGT_04110.
* Acetyl-CoA => Malonyl-CoA. ATP + Acetyl-CoA + HCO3- <=> ADP + Orthophosphate + Malonyl-CoA (R00742, EC 6.4.1.2). Catalysed by acetyl-CoA/propionyl-CoA/long-chain acyl-CoA carboxylase, biotin carboxylase, biotin carboxyl carrier protein: BLGT_03240, BLGT_09310.
* Succinate <=> Succinyl-CoA. ATP + Succinate + CoA <=> ADP + Orthophosphate + Succinyl-CoA (R00405, EC 6.2.1.5). Catalysed by succinyl-CoA synthetase alpha subunit: BLGT_05470; succinyl-CoA synthetase beta subunit: BLGT_05475.
* 2-Hydroxybutanoic acid <=> 2-Oxobutanoate. 2-Hydroxybutanoic acid + NAD+ <=> 2-Oxobutanoate + NADH + H+ (R01000, EC 1.1.1.27). Catalysed by L-lactate dehydrogenase: ldh (BLGT_05600), BLGT_06945.
* Propane-1,2-diol <=> (S)-Lactaldehyde. Propane-1,2-diol + NAD+ <=> (S)-Lactaldehyde + NADH + H+ (R02257, EC 1.1.1.77). Catalysed by lactaldehyde reductase: BLGT_08485.
